A KEGG organism pathway
Organism: Beijerinckiaceae bacterium MG08 (Prokaryotes > Bacteria > Alphaproteobacteria > unclassified Beijerinckiaceae)
The steps and any description are KEGG's general ones. This genome's genes are matched to them by orthology.

[Reaction sequence 1]
1. Nitrate <=> Nitrite. Nitrite + Acceptor + H2O <=> Nitrate + Reduced acceptor (R00798, EC 1.7.99.-). Catalysed by assimilatory nitrate reductase catalytic subunit: CU048_10890.
2. Nitrite => Ammonia. Ammonia + 2 H2O + 6 Oxidized ferredoxin <=> Nitrite + 6 Reduced ferredoxin + 6 H+ (R00790, EC 1.7.7.1). Catalysed by ferredoxin-nitrite reductase: nirA (CU048_10900). Alternatively: Ammonia + 3 NAD+ + 2 H2O <=> Nitrite + 3 NADH + 3 H+ (R00787, EC 1.7.1.4). Catalysed by nitrite reductase [NAD(P)H] large subunit: CU048_10905. Alternatively: Ammonia + 3 NADP+ + 2 H2O <=> Nitrite + 3 NADPH + 3 H+ (R00789, EC 1.7.1.4). Catalysed by nitrite reductase [NAD(P)H] large subunit: CU048_10905.

[Further reactions]
- Nitrogen => Ammonia. 16 ATP + Nitrogen + 8 Reduced ferredoxin + 8 H+ + 16 H2O <=> 16 Orthophosphate + 16 ADP + 8 Oxidized ferredoxin + 2 Ammonia + Hydrogen (R05185, EC 1.18.6.1). Catalysed by nitrogenase molybdenum-iron protein alpha chain: nifD (CU048_12490); nitrogenase iron protein NifH: nifH (CU048_12485); nitrogenase molybdenum-iron protein beta chain: nifK (CU048_12495).
- Ammonia => Hydroxylamine. Ammonia + Oxygen + Ubiquinol <=> Hydroxylamine + H2O + Ubiquinone (R00148, EC 1.14.99.39). Catalysed by methane/ammonia monooxygenase subunit B: CU048_09970; methane/ammonia monooxygenase subunit C: CU048_09960, CU048_11755.
- Ammonia => L-Glutamine. ATP + L-Glutamate + Ammonia <=> ADP + Orthophosphate + L-Glutamine (R00253, EC 6.3.1.2). Catalysed by glutamine synthetase: glnA (CU048_15720).
- L-Glutamate <=> Ammonia. L-Glutamate + NADP+ + H2O <=> 2-Oxoglutarate + Ammonia + NADPH + H+ (R00248, EC 1.4.1.13). Catalysed by glutamate synthase (NADPH) large chain: CU048_09330; glutamate synthase (NADPH) small chain: gltD (CU048_09335).
- L-Glutamine => L-Glutamate. 2 L-Glutamate + NADP+ <=> L-Glutamine + 2-Oxoglutarate + NADPH + H+ (R00114, EC 1.4.1.13). Catalysed by glutamate synthase (NADPH) large chain: CU048_09330; glutamate synthase (NADPH) small chain: gltD.
- CO2 => HCO3-. HCO3- + H+ <=> CO2 + H2O (R10092, EC 4.2.1.1). Catalysed by carbonic anhydrase: CU048_06405, CU048_11250; carbonic anhydrase: CU048_14080; carbonic anhydrase: CU048_01630.
- 2-Nitropropane => Nitrite. Ethylnitronate + Oxygen + Reduced FMN <=> Acetaldehyde + Nitrite + FMN + H2O (R00025, EC 1.13.12.16). Catalysed by nitronate monooxygenase: CU048_14075.

[Other genes on the map]
- CU048_10910: nitrate/nitrite transport system ATP-binding protein [K15578; EC 7.3.2.4]
- ntrB (CU048_10915): nitrate ABC transporter, permease protein [K15577]
- CU048_10920: nitrate/nitrite transport system substrate-binding protein [K15576]

[Compounds on the reference map, across all species]
Oxygen; CO2; Ammonia; L-Glutamate; Formate; L-Glutamine; Nitrite; Carbamoyl phosphate; Hydroxylamine; Nitrate; HCO3-; Formamide; Nitric oxide; Nitrogen; Nitrile; Nitrous oxide; Cyanate; Carbamate; Hydrazine; Nitroalkane

The pathway described above: Nitrogen metabolism - Beijerinckiaceae bacterium MG08
KEGG pathway bbai00910
Class: Metabolism > Energy metabolism

The biological process of the nitrogen cycle is a complex interplay among different microorganisms catalyzing different reactions, where nitrogen is found in various oxidation states ranging from +5 in nitrate to -3 in ammonia. The core nitrogen cycle involves four reduction pathways and two oxidation pathways. Nitrogen fixation is the process of reducing atmospheric molecular nitrogen to ammonia, a biologically useful reduced form incorporated into amino acids and other vital compounds. The ability of fixing atmospheric nitrogen by the nitrogenase enzyme complex is present in restricted prokaryotes (diazotrophs). The other reduction pathways are assimilatory nitrate reduction and dissimilatory nitrate reduction both for conversion to ammonia, and denitrification. Denitrification is a respiration in which nitrate or nitrite is reduced as a terminal electron acceptor under low oxygen or anoxic conditions, producing gaseous nitrogen compounds (N2, NO and N2O) to the atmosphere. The two oxidation pathways are nitrification and anaerobic ammonium oxidation (anammox). Nitrification is the oxidation of ammonia (NH3) with oxygen into nitrite followed by the oxidation of nitrite into nitrate. The first step is performed by ammonia-oxidizing microorganisms (e.g., Nitrosomonas and Nitrosococcus) and the second step by nitrite-oxidizing microorganisms (e.g., Nitrobacter). Anammox is a biochemical process of oxidizing ammonium (NH4+) into dinitrogen gas (N2) using nitrite as an electron acceptor. It occurs in the anammoxosome, a membrane bound compartment inside the cytoplasm, of anammox bacteria (e.g., Planctomycetes).

[Modules complete in this genome]
- Assimilatory nitrate reduction, nitrate => ammonia (M00531)
- Nitrogen fixation, nitrogen => ammonia (M00175)

[Related pathways]
- Arginine biosynthesis; Alanine, aspartate and glutamate metabolism; Cyanoamino acid metabolism; Glyoxylate and dicarboxylate metabolism; Methane metabolism; Other carbon fixation pathways
